Metabolite Repair in an organism or community that the file does not name
Subsystem of GCF_009874055.1 (pascalaldo/bigg_models_data), a genome-scale metabolic model of an organism or community that the file does not name. It holds 6 reactions and 1 gene.
The model file names no subsystems; reactions are grouped by the subsystem or pathway that their identifiers have in BiGG, VMH, KEGG or MetaCyc, so a group may be only a fragment of its pathway.

1. NADH hydratase (NADHHR)
   H2O + NADH -> (R)-NADHX  (cytosol)
   Genes: none (spontaneous)

2. NADHX epimerase (NADHXE)
   Adenosine 5'-(3-{5-[(2S)-5-carbamoyl-2-hydroxy-3,4-dihydropyridin-1-yl]-5-deoxy-?-D-ribofuranosyl} dihydrogen diphosphate) <-> (R)-NADHX  (cytosol)
   Genes: CLOINNGCF_009874055_05570

3. NADHX dehydratase (NADHXD)
   ADP + Adenosine 5'-(3-{5-[(2S)-5-carbamoyl-2-hydroxy-3,4-dihydropyridin-1-yl]-5-deoxy-?-D-ribofuranosyl} dihydrogen diphosphate) -> AMP + H+ + NADH + Phosphate  (cytosol)
   Genes: CLOINNGCF_009874055_05570

4. NADPH hydratase (NADPHHR)
   H2O + NADPH -> (R)-NADPHX  (cytosol)
   Genes: none (spontaneous)

5. NADPHX epimerase (NADPHXE)
   (R)-NADPHX <-> (S)-NADPHX  (cytosol)
   Genes: CLOINNGCF_009874055_05570

6. NADPHX dehydratase (NADPHXD)
   ADP + (S)-NADPHX -> AMP + H+ + NADPH + Phosphate  (cytosol)
   Genes: CLOINNGCF_009874055_05570